Vitamin B6 metabolism in Staphylococcus aureus 08BA02176
Subsystem of AGORA2 Staphylococcus aureus 08BA02176, a genome-scale metabolic model of Staphylococcus aureus 08BA02176, version 2.01. It holds 3 reactions and 4 genes.

1. 4-Hydroxy-L-threonine synthase (4HTHRS), EC 4.2.3.1
   Water + O-Phospho-4-hydroxy-L-threonine -> 4-Hydroxy-L-threonine + hydrogenphosphate  (cytosol)
   Genes: C248_RS06770

2. Erythronate 4-phosphate (4per) dehydrogenase (PERD), EC 1.1.1.290
   4-Phospho-D-erythronate + Nicotinamide adenine dinucleotide <-> proton + Nicotinamide adenine dinucleotide - reduced + 2-Oxo-3-hydroxy-4-phosphobutanoate  (cytosol)
   Genes: 1229492.3.1676_4.peg

3. Pyridoxine biosynthesis glutamine amidotransferase (PLPS), EC 2.4.2.-
   Glyceraldehyde 3-phosphate + L-glutamine + D-ribulose 5-phosphate(2-) -> L-glutamate + 3 Water + proton + hydrogenphosphate + Pyridoxal 5-phosphate  (cytosol)
   Genes: C248_RS02915 or C248_RS02910